AGORA2 Helicobacter pylori R038b: ROS detoxification
Organism: Helicobacter pylori R038b
3 reactions and 8 genes.
Reactions are grouped by the subsystem they have in other AGORA2 strains.

reaction | equation | compartment | EC | gene rule | PMID
SPODM: Superoxide Dismutase | 2 H+ + 2 superoxide → Hydrogen peroxide + O2 | cytoplasm | 1.15.1.1 | OUM_RS05465 or WP_000494630.1 | -
THIORDXi: hydrogen peroxide reductase (thioredoxin) | Hydrogen peroxide + Reduced thioredoxin → 2 H2O + Oxidized thioredoxin | cytoplasm | 1.11.1.7 | OUM_RS09840 or OUM_RS07170 | -
r0010: Hydrogen-Peroxide:Hydrogen-Peroxide Oxidoreductase Ec:1.11.1.6 | 2 Hydrogen peroxide → 2 H2O + O2 | cytoplasm | 1.11.1.6 | WP_000719527.1 or OUM_RS05160 or OUM_RS07425 or WP_000247372.1 or OUM_RS07425 or WP_000247372.1 or OUM_RS05160 or WP_000719527.1 | -

Genes: OUM_RS05465, WP_000494630.1, OUM_RS09840, OUM_RS07170, WP_000719527.1, OUM_RS05160, OUM_RS07425, WP_000247372.1